SRR9220375.asm1 (Gibbons-Lab/2021_microbiome_course_data): Glycerolipid metabolism
Organism: an organism or community that the file does not name
3 reactions and 12 genes.
The model file names no subsystems; reactions are grouped by the subsystem or pathway that their identifiers have in BiGG, VMH, KEGG or MetaCyc, so a group may be only a fragment of its pathway.

1. Alcohol dehydrogenase  glycerol  NADP (ALCD19y), EC 1.1.1.2, 1.1.1.21, 1.1.1.372, 1.1.1.72
   D-Glyceraldehyde + H+ + NADPH <-> Glycerol + NADP+  (cytosol)
   Genes: k141_1206_273 or k141_1320_161 or k141_1320_85 or k141_203_53 or k141_368_191 or k141_972_10
   Rhea 23592, 23593; KEGG R01041; MetaNetX MNXR95711

2. Dihydroxyacetone kinase (DHAK), EC 2.7.1.29
   ATP + Dihydroxyacetone -> ADP + Dihydroxyacetone phosphate + H+  (cytosol)
   Genes: k141_368_266 or k141_925_127
   Rhea 15773, 15774; KEGG R01011; MetaNetX MNXR97361

3. D-Glyceraldehyde dehydrogenase (GLYALDDr), EC 1.2.1.3
   D-Glyceraldehyde + H2O + NAD+ -> (R)-Glycerate + 2 H+ + NADH  (cytosol)
   Genes: k141_1206_248 or k141_1320_173 or k141_203_51 or k141_957_58
   Rhea 30783, 30784; KEGG R01752; MetaNetX MNXR100310

Genes: k141_1206_273, k141_1320_161, k141_1320_85, k141_203_53, k141_368_191, k141_972_10, k141_368_266, k141_925_127, k141_1206_248, k141_1320_173, k141_203_51, k141_957_58